Pathway: Homologous recombination - Vibrio sp. dhg
KEGG pathway vid03440
Organism: Vibrio sp. dhg (Prokaryotes > Bacteria > other Gammaproteobacteria > Vibrio)
Genes are placed on KEGG's reference pathway by orthology. The organism may not use every step.
Only part of this genome's gene assignments is listed here.
Class: Genetic Information Processing > Replication and repair

[Genes]
- pnp (DBX26_11950): (GenBank) polyribonucleotide nucleotidyltransferase [K00962; EC 2.7.7.8]
- DBX26_05160: crossover junction endodeoxyribonuclease RuvC [K01159; EC 3.1.21.10]
- DBX26_13640: replicative DNA helicase [K02314; EC 5.6.2.3]
- DBX26_01870: DNA primase [K02316; EC 2.7.7.101]
- DBX26_00290: DNA polymerase I [K02335; EC 2.7.7.7]
- DBX26_10755: DNA polymerase III subunit alpha [K02337; EC 2.7.7.7]
- DBX26_15475: DNA polymerase III subunit beta [K02338; EC 2.7.7.7]
- DBX26_13150: DNA polymerase III subunit chi [K02339; EC 2.7.7.7]
- DBX26_03460: DNA polymerase III subunit delta [K02340; EC 2.7.7.7]
- holB (DBX26_09540): (GenBank) DNA polymerase III subunit delta' [K02341; EC 2.7.7.7]
- DBX26_08885: 3'-5' exonuclease [K02342; EC 2.7.7.7]
- DBX26_10700: DNA polymerase III subunit epsilon [K02342; EC 2.7.7.7]
- DBX26_11850: DNA polymerase III subunit epsilon [K02342; EC 2.7.7.7]
- DBX26_14325: 3'-5' exonuclease [K02342; EC 2.7.7.7]
- DBX26_18805: DNA polymerase III subunit epsilon [K02342; EC 2.7.7.7]
- DBX26_23030: 3'-5' exonuclease [K02342; EC 2.7.7.7]
- DBX26_10115: DNA polymerase III subunit gamma/tau [K02343; EC 2.7.7.7]
- DBX26_11905: DNA polymerase III subunit psi [K02344; EC 2.7.7.7]
- DBX26_10010: DNA topoisomerase III [K03169; EC 5.6.2.1]
- DBX26_05165: Holliday junction branch migration protein RuvA [K03550]
- DBX26_05170: Holliday junction branch migration DNA helicase RuvB [K03551; EC 5.6.2.4]
- recA (DBX26_12495): recombination protein RecA [K03553]
- DBX26_11090: exodeoxyribonuclease V subunit alpha [K03581; EC 3.1.11.5]
- recB (DBX26_11095): (GenBank) exodeoxyribonuclease V subunit beta [K03582; EC 3.1.11.5]
- DBX26_11105: exodeoxyribonuclease V subunit gamma [K03583; EC 3.1.11.5]
- DBX26_12600: DNA repair protein RecO [K03584]
- DBX26_10935: recombinase RecQ [K03654; EC 5.6.2.4]
- DBX26_15020: ATP-dependent DNA helicase RecQ [K03654; EC 5.6.2.4]
- DBX26_00540: ATP-dependent DNA helicase RecG [K03655; EC 5.6.2.4]
- uvrD (DBX26_15045): (GenBank) DNA helicase II [K03657; EC 5.6.2.4]
- DBX26_01140: primosomal protein N' [K04066; EC 5.6.2.4]
- DBX26_04950: prepilin peptidase [K04067]
